# Cardiolipin Biosynthesis CL(14:0/16:1(9Z)/18:2(9Z,12Z)/20:5(5Z,8Z,11Z,14Z,17Z)) (SMP0082953, PW083971)

Organism: Caenorhabditis elegans
Category: Metabolic

## Summary
Cardiolipin (CL) is an important component of the inner mitochondrial membrane where it constitutes about 20% of the total lipid composition. It is essential for the optimal function of numerous enzymes that are involved in mitochondrial energy metabolism (Wikipedia). Cardiolipin biosynthesis occurs mainly in the mitochondria, but there also exists an alternative synthesis route for CDP-diacylglycerol that takes place in the endoplasmic reticulum. This second route may supplement this pathway. All membrane-localized enzymes are coloured dark green in the image. First, dihydroxyacetone phosphate (or glycerone phosphate) from glycolysis is used by the cytosolic enzyme glycerol-3-phosphate dehydrogenase [NAD(+)] to synthesize sn-glycerol 3-phosphate. Second, the mitochondrial outer membrane enzyme glycerol-3-phosphate acyltransferase esterifies an acyl-group to the sn-1 position of sn-glycerol 3-phosphate to form 1-acyl-sn-glycerol 3-phosphate (lysophosphatidic acid or LPA). Third, the enzyme 1-acyl-sn-glycerol-3-phosphate acyltransferase converts LPA into phosphatidic acid (PA or 1,2-diacyl-sn-glycerol 3-phosphate) by esterifying an acyl-group to the sn-2 position of the glycerol backbone. PA is then transferred to the inner mitochondrial membrane to continue cardiolipin synthesis. Fourth, magnesium-dependent phosphatidate cytidylyltransferase catalyzes the conversion of PA into CDP-diacylglycerol. Fifth, CDP-diacylglycerol--glycerol-3-phosphate 3-phosphatidyltransferase synthesizes phosphatidylglycerophosphate (PGP). Sixth, phosphatidylglycerophosphatase and protein-tyrosine phosphatase dephosphorylates PGP to form phosphatidylglycerol (PG). Last, cardiolipin synthase catalyzes the synthesis of cardiolipin by transferring a phosphatidyl group from a second CDP-diacylglycerol to PG.

## Proteins
Probable glycerol-3-phosphate dehydrogenase 2 (gpdh-2, P34517); Probable cardiolipin synthase (CMP-forming) (crls-1, O01916); Uncharacterized protein (F13D11.3, Q19388); CDP-diacylglycerol--glycerol-3-phosphate 3-phosphatidyltransferase (pgs-1, Q9BL79); Phosphatidate cytidylyltransferase (cdgs-1, P53439); Putative 1-acyl-sn-glycerol-3-phosphate acyltransferase acl-1 (acl-1, Q93841); Probable glycerol-3-phosphate acyltransferase, mitochondrial (acl-6, Q22949)

## Metabolites
CDP-DG(14:0/16:1(9Z)); CDP-DG(18:2(9Z,12Z)/20:5(5Z,8Z,11Z,14Z,17Z)); CL(14:0/16:1(9Z)/18:2(9Z,12Z)/20:5(5Z,8Z,11Z,14Z,17Z)); Coenzyme A; Cytidine monophosphate; Cytidine triphosphate; Dihydroxyacetone phosphate; Glycerol 3-phosphate; Hydrogen Ion; LPA(14:0/0:0); NAD; NADH; PA(14:0/16:1(9Z)); PG(14:0/16:1(9Z)); PGP(14:0/16:1(9Z)); Palmitoleyl-CoA; Phosphate; Pyrophosphate; Tetradecanoyl-CoA; Water

## Steps
1. NADH + Dihydroxyacetone phosphate + Hydrogen Ion => NAD + Glycerol 3-phosphate; enzyme: Glycerol-3-phosphate dehydrogenase [NAD(+)], cytoplasmic (gpdh-2)
2. Tetradecanoyl-CoA + Glycerol 3-phosphate => Coenzyme A + LPA(14:0/0:0); enzyme: Probable glycerol-3-phosphate acyltransferase, mitochondrial (acl-6)
3. LPA(14:0/0:0) + Palmitoleyl-CoA => Coenzyme A + PA(14:0/16:1(9Z)); enzyme: Putative 1-acyl-sn-glycerol-3-phosphate acyltransferase acl-1 (acl-1)
4. Transport: PA(14:0/16:1(9Z)) [Mitochondrial Outer Membrane] => PA(14:0/16:1(9Z)) [Mitochondrial Inner Membrane]
5. Cytidine triphosphate + PA(14:0/16:1(9Z)) => CDP-DG(14:0/16:1(9Z)) + Pyrophosphate; enzyme: Phosphatidate cytidylyltransferase (cdgs-1); EC 2.7.7.41
6. CDP-DG(14:0/16:1(9Z)) + Glycerol 3-phosphate => Cytidine monophosphate + PGP(14:0/16:1(9Z)); enzyme: CDP-diacylglycerol--glycerol-3-phosphate 3-phosphatidyltransferase (pgs-1); EC 2.7.8.5
7. Water + PGP(14:0/16:1(9Z)) => PG(14:0/16:1(9Z)) + Phosphate; enzyme: Uncharacterized protein (F13D11.3)
8. PG(14:0/16:1(9Z)) + CDP-DG(18:2(9Z,12Z)/20:5(5Z,8Z,11Z,14Z,17Z)) => Cytidine monophosphate + CL(14:0/16:1(9Z)/18:2(9Z,12Z)/20:5(5Z,8Z,11Z,14Z,17Z)); enzyme: Probable cardiolipin synthase (CMP-forming) (crls-1)

## Linked pathways
Glycolysis via Dihydroxyacetone phosphate